Pathway: Homologous recombination - Pontibacillus sp. ALD_SL1
KEGG pathway pona03440
Organism: Pontibacillus sp. ALD_SL1 (Prokaryotes > Bacteria > Bacilli > Pontibacillus)
Genes are placed on KEGG's reference pathway by orthology. The organism may not use every step.
Only part of this genome's gene assignments is listed here.
Class: Genetic Information Processing > Replication and repair

Homologous recombination (HR) is essential for the accurate repair of DNA double-strand breaks (DSBs), potentially lethal lesions. HR takes place in the late S-G2 phase of the cell cycle and involves the generation of a single-stranded region of DNA, followed by strand invasion, formation of a Holliday junction, DNA synthesis using the intact strand as a template, branch migration and resolution. It is investigated that RecA/Rad51 family proteins play a central role. The breast cancer susceptibility protein Brca2 and the RecQ helicase BLM (Bloom syndrome mutated) are tumor suppressors that maintain genome integrity, at least in part, through HR.

Genes:
pnp (IMZ31_08770): polyribonucleotide nucleotidyltransferase [K00962; EC 2.7.7.8]
dnaB (IMZ31_18680): replicative DNA helicase [K02314; EC 5.6.2.3]
polA (IMZ31_14080): DNA polymerase I [K02335; EC 2.7.7.7]
dnaE (IMZ31_14170): DNA polymerase III subunit alpha [K02337; EC 2.7.7.7]
dnaN (IMZ31_00010): DNA polymerase III subunit beta [K02338; EC 2.7.7.7]
dnaN (IMZ31_20090): DNA polymerase III subunit beta [K02338; EC 2.7.7.7]
holA (IMZ31_13120): DNA polymerase III subunit delta [K02340; EC 2.7.7.7]
holB (IMZ31_00245): DNA polymerase III subunit delta' [K02341; EC 2.7.7.7]
dnaX (IMZ31_00180): DNA polymerase III subunit gamma/tau [K02343; EC 2.7.7.7]
ssb (IMZ31_18705): single-strand DNA-binding protein [K03111]
ruvB (IMZ31_13465): holliday junction DNA helicase RuvB [K03551; EC 5.6.2.4]
recA (IMZ31_08900): recombination protein RecA [K03553]
recX (IMZ31_02785): regulatory protein [K03565]
recO (IMZ31_12975): DNA repair protein RecO (recombination protein O) [K03584]
recF (IMZ31_00020): DNA replication and repair protein RecF [K03629]
recN (IMZ31_12445): DNA repair protein RecN (Recombination protein N) [K03631]
recQ (IMZ31_18110): ATP-dependent DNA helicase RecQ [K03654; EC 5.6.2.4]
recG (IMZ31_08340): ATP-dependent DNA helicase RecG [K03655; EC 5.6.2.4]
recU (IMZ31_09915): recombination protein U [K03700]
priA (IMZ31_08265): primosomal protein N' (replication factor Y) (superfamily II helicase) [K04066; EC 5.6.2.4]
recJ (IMZ31_13400): single-stranded-DNA-specific exonuclease [K07462; EC 3.1.-.-]
dnaI (IMZ31_14035): primosomal protein DnaI [K11144]
addA (IMZ31_04075): ATP-dependent helicase/nuclease subunit A [K16898; EC 5.6.2.4, 3.1.-.-]
addB (IMZ31_04070): ATP-dependent helicase/nuclease subunit B [K16899; EC 5.6.2.4, 3.1.-.-]
